A KEGG organism pathway
Organism: Pseudomonas aeruginosa UCBPP-PA14 (Prokaryotes > Bacteria > other Gammaproteobacteria > Pseudomonas) (part 5 of 10)
Projected from a reference pathway through KEGG orthologs, so not all of it need apply to this organism.

Reaction sequence 58
(2) [Lipoyl-carrier protein E2]-N6-octanoyl-L-lysine <=> Enzyme N6-(dihydrolipoyl)lysine. [Lipoyl-carrier protein E2]-N6-octanoyl-L-lysine + [Fe-S] cluster scaffold protein carrying a [4Fe-4S]2+ cluster + 2 S-Adenosyl-L-methionine + 2 Reduced [2Fe-2S] ferredoxin + 8 H+ <=> Enzyme N6-(dihydrolipoyl)lysine + [Fe-S] cluster scaffold protein + 2 Hydrogen sulfide + 4 Fe2+ + 2 L-Methionine + 2 5'-Deoxyadenosine + 2 Oxidized [2Fe-2S] ferredoxin (R12423, EC 2.8.1.8). Catalysed by lipoyl synthase: lis (PA14_12130).
(3) From the substrate of step 1: Octanoyl-[acp] <=> [Glycine cleavage system H]-N6-octanoyl-L-lysine. Octanoyl-[acp] + Glycine cleavage system H <=> [Glycine cleavage system H]-N6-octanoyl-L-lysine + Acyl-carrier protein (R12428, EC 2.3.1.181). Catalysed by lipoyl(octanoyl) transferase: lipB.
(4) [Glycine cleavage system H]-N6-octanoyl-L-lysine <=> Dihydrolipoylprotein. [Glycine cleavage system H]-N6-octanoyl-L-lysine + [Fe-S] cluster scaffold protein carrying a [4Fe-4S]2+ cluster + 2 S-Adenosyl-L-methionine + 2 Reduced [2Fe-2S] ferredoxin + 8 H+ <=> Dihydrolipoylprotein + [Fe-S] cluster scaffold protein + 2 Hydrogen sulfide + 4 Fe2+ + 2 L-Methionine + 2 5'-Deoxyadenosine + 2 Oxidized [2Fe-2S] ferredoxin (R12424, EC 2.8.1.8). Catalysed by lipoyl synthase: lis.

Reaction sequence 59
(1) GMP <=> Guanosine. GMP + H2O <=> Guanosine + Orthophosphate (R01227, EC 3.1.3.5, 3.1.3.-). Catalysed by 5'/3'-nucleotidase: surE; GMP/IMP 5'-nucleotidase: PA14_68390.
(2) Guanosine <=> Guanine. Guanosine + Orthophosphate <=> Guanine + alpha-D-Ribose 1-phosphate (R02147, EC 2.4.2.1). Catalysed by purine-nucleoside/S-methyl-5'-thioadenosine phosphorylase / adenosine deaminase: PA14_45440, PA14_60200; purine/pyrimidine-nucleoside phosphorylase: yaiE.
(3) Guanine <=> Xanthine. Guanine + H2O <=> Xanthine + Ammonia (R01676, EC 3.5.4.3). Catalysed by guanine deaminase: guaD (PA14_01660), PA14_32340, gda1 (PA14_44770).
(4) Xanthine <=> Urate. Reaction R02103 (PA14_39520, PA14_39530, xdhA, xdhB, PA14_39540), as in step 7 of reaction sequence 36.

Reaction sequence 60
(1) 1,6-Anhydro-N-acetyl-beta-muramate <=> N-Acetylmuramic acid 6-phosphate. ATP + 1,6-Anhydro-N-acetyl-beta-muramate + H2O <=> ADP + N-Acetylmuramic acid 6-phosphate (R12755, EC 2.7.1.170). Catalysed by anhydro-N-acetylmuramic acid kinase: PA14_08520.
(2) N-Acetylmuramic acid 6-phosphate <=> N-Acetylmuramate. N-Acetylmuramic acid 6-phosphate + H2O <=> N-Acetylmuramate + Orthophosphate (R11785, EC 3.1.3.105). Catalysed by N-acetyl-D-muramate 6-phosphate phosphatase: PA14_23210.
(3) N-Acetylmuramate <=> N-Acetylmuramic acid alpha-1-phosphate. N-Acetylmuramate + ATP <=> N-Acetylmuramic acid alpha-1-phosphate + ADP (R11024, EC 2.7.1.221). Catalysed by N-acetylmuramate 1-kinase: PA14_07780.
(4) N-Acetylmuramic acid alpha-1-phosphate <=> UDP-N-acetylmuramate. N-Acetylmuramic acid alpha-1-phosphate + UTP <=> UDP-N-acetylmuramate + Diphosphate (R11025, EC 2.7.7.99). Catalysed by N-acetyl-alpha-D-muramate 1-phosphate uridylyltransferase: PA14_07790.

Reaction sequence 61
(1) 3-Phospho-D-glycerate <=> 3-Phosphonooxypyruvate. 3-Phospho-D-glycerate + NAD+ <=> 3-Phosphonooxypyruvate + NADH + H+ (R01513, EC 1.1.1.95). Catalysed by D-3-phosphoglycerate dehydrogenase / 2-oxoglutarate reductase: serA (PA14_04110).
(2) 3-Phosphonooxypyruvate <=> O-Phospho-L-serine. O-Phospho-L-serine + 2-Oxoglutarate <=> 3-Phosphonooxypyruvate + L-Glutamate (R04173, EC 2.6.1.52). Catalysed by phosphoserine aminotransferase: serC.
(3) O-Phospho-L-serine <=> L-Serine. O-Phospho-L-serine + H2O <=> L-Serine + Orthophosphate (R00582, EC 3.1.3.3). Catalysed by phosphoserine phosphatase: serB (PA14_65560); phosphoserine / homoserine phosphotransferase: thrH.

Reaction sequence 62
(1) Chorismate <=> Prephenate (R01715, EC 5.4.99.5). Catalysed by chorismate mutase: PA14_68480; chorismate mutase / prephenate dehydratase: pheA (PA14_23280).
(2) Prephenate <=> Phenylpyruvate. Prephenate <=> Phenylpyruvate + H2O + CO2 (R01373, EC 4.2.1.51, 4.2.1.91). Catalysed by cyclohexadienyl dehydratase: pheC (PA14_19140); chorismate mutase / prephenate dehydratase: pheA.
(3) Phenylpyruvate <=> L-Phenylalanine. L-Phenylalanine + 2-Oxoglutarate <=> Phenylpyruvate + L-Glutamate (R00694, EC 2.6.1.1, 2.6.1.57, 2.6.1.9). Catalysed by aspartate aminotransferase: phhC; histidinol-phosphate aminotransferase: hisC2, hisC, hisC1; aromatic-amino-acid transaminase: tyrB.

Reaction sequence 63
(1) Chorismate <=> Prephenate. Reaction R01715 (PA14_68480, pheA), as in step 1 of reaction sequence 62.
(2) Prephenate <=> L-Arogenate. Oxaloacetate + L-Arogenate <=> L-Aspartate + Prephenate (R01731, EC 2.6.1.57). Catalysed by aromatic-amino-acid transaminase: tyrB.
(3) L-Arogenate <=> L-Tyrosine. L-Arogenate + NAD+ <=> L-Tyrosine + CO2 + NADH + H+ (R00732, EC 1.3.1.43). Catalysed by cyclohexadieny/prephenate dehydrogenase / 3-phosphoshikimate 1-carboxyvinyltransferase: PA14_23310.

Reaction sequence 64
(1) L-Glutamate <=> L-Glutamyl 5-phosphate. ATP + L-Glutamate <=> ADP + L-Glutamyl 5-phosphate (R00239, EC 2.7.2.11). Catalysed by glutamate 5-kinase: proB (PA14_60420).
(2) L-Glutamyl 5-phosphate <=> L-Glutamate 5-semialdehyde. L-Glutamate 5-semialdehyde + Orthophosphate + NADP+ <=> L-Glutamyl 5-phosphate + NADPH + H+ (R03313, EC 1.2.1.41). Catalysed by glutamate-5-semialdehyde dehydrogenase: proA (PA14_12010).
(3) L-Glutamate 5-semialdehyde <=> (S)-1-Pyrroline-5-carboxylate. L-Glutamate 5-semialdehyde <=> (S)-1-Pyrroline-5-carboxylate + H2O (R03314). Non-enzymatic.
(4) (S)-1-Pyrroline-5-carboxylate <=> L-Proline. L-Proline + NADP+ <=> (S)-1-Pyrroline-5-carboxylate + NADPH + H+ (R01251, EC 1.5.1.2). Catalysed by pyrroline-5-carboxylate reductase: proC (PA14_05150).

Reaction sequence 65
(1) alpha-D-Glucose <=> alpha-D-Glucose 6-phosphate. ATP + alpha-D-Glucose <=> ADP + alpha-D-Glucose 6-phosphate (R01786, EC 2.7.1.2). Catalysed by glucokinase: glk (PA14_22930).
(2) alpha-D-Glucose 6-phosphate <=> D-Glucose 1-phosphate. D-Glucose 1-phosphate <=> alpha-D-Glucose 6-phosphate (R00959, EC 5.4.2.2). Catalysed by phosphomannomutase / phosphoglucomutase: algC (PA14_70270).
(3) D-Glucose 1-phosphate <=> UDP-glucose. UTP + D-Glucose 1-phosphate <=> Diphosphate + UDP-glucose (R00289, EC 2.7.7.9). Catalysed by UTP--glucose-1-phosphate uridylyltransferase: galU (PA14_38350).

Reaction sequence 66
(1) Choline <=> Betaine aldehyde. Choline + Acceptor <=> Betaine aldehyde + Reduced acceptor (R01025, EC 1.1.99.1). Catalysed by choline dehydrogenase: betA (PA14_70940).
(2) Betaine aldehyde <=> Betaine. Betaine aldehyde + NAD+ + H2O <=> Betaine + NADH + 2 H+ (R02565, EC 1.2.1.8). Catalysed by betaine-aldehyde dehydrogenase: betB (PA14_70950). Alternatively: Betaine aldehyde + NADP+ + H2O <=> Betaine + NADPH + 2 H+ (R02566, EC 1.2.1.8). Catalysed by betaine-aldehyde dehydrogenase: betB.

Reaction sequence 67
(1) Nitrate <=> Nitrite. Reaction R00798 (narG, narH, nasA, narI, napA, napB), as in step 1 of reaction sequence 33.
(2) Nitrite <=> Ammonia. Ammonia + 3 NAD+ + 2 H2O <=> Nitrite + 3 NADH + 3 H+ (R00787, EC 1.7.1.4). Catalysed by nitrite reductase [NAD(P)H] small subunit: nirD (PA14_41540); nitrite reductase [NAD(P)H] large subunit: nirB (PA14_41530). Alternatively: Ammonia + 3 NADP+ + 2 H2O <=> Nitrite + 3 NADPH + 3 H+ (R00789, EC 1.7.1.4). Catalysed by nitrite reductase [NAD(P)H] small subunit: nirD; nitrite reductase [NAD(P)H] large subunit: nirB.

Reaction sequence 68
(1) Phosphatidate <=> CDP-diacylglycerol. CTP + Phosphatidate <=> Diphosphate + CDP-diacylglycerol (R01799, EC 2.7.7.41). Catalysed by phosphatidate cytidylyltransferase: cdsA (PA14_17120), cdsA (PA14_31760).
(2) CDP-diacylglycerol <=> Phosphatidylserine. CDP-diacylglycerol + L-Serine <=> CMP + Phosphatidylserine (R01800, EC 2.7.8.8). Catalysed by CDP-diacylglycerol---serine O-phosphatidyltransferase: pssA (PA14_62120).
(3) Phosphatidylserine <=> Phosphatidylethanolamine. Phosphatidylserine <=> Phosphatidylethanolamine + CO2 (R02055, EC 4.1.1.65). Catalysed by phosphatidylserine decarboxylase: psd (PA14_65500).

Reaction sequence 69
(1) Carbamoyl phosphate + L-Ornithine <=> L-Citrulline. Carbamoyl phosphate + L-Ornithine <=> Orthophosphate + L-Citrulline (R01398, EC 2.1.3.3). Catalysed by ornithine carbamoyltransferase: argF (PA14_18610), arcB (PA14_68340).
(2) L-Citrulline + L-Aspartate <=> N-(L-Arginino)succinate. ATP + L-Citrulline + L-Aspartate <=> AMP + Diphosphate + N-(L-Arginino)succinate (R01954, EC 6.3.4.5). Catalysed by argininosuccinate synthase: argG (PA14_18740).
(3) N-(L-Arginino)succinate <=> L-Arginine + Fumarate. N-(L-Arginino)succinate <=> Fumarate + L-Arginine (R01086, EC 4.3.2.1). Catalysed by argininosuccinate lyase: argH (PA14_69500).

Reaction sequence 70
(1) D-Arginine <=> 5-Guanidino-2-oxopentanoate. D-Arginine + Acceptor + H2O <=> 5-Guanidino-2-oxopentanoate + Ammonia + Reduced acceptor (R11018, EC 1.4.99.6). Catalysed by D-arginine dehydrogenase: PA14_14010.
(2) 5-Guanidino-2-oxopentanoate <=> L-Arginine. 5-Guanidino-2-oxopentanoate + NADH + H+ + Ammonia <=> L-Arginine + NAD+ + H2O (R11031, EC 1.4.1.25). Catalysed by L-arginine dehydrogenase: PA14_14020. Alternatively: 5-Guanidino-2-oxopentanoate + NADPH + H+ + Ammonia <=> L-Arginine + NADP+ + H2O (R11032, EC 1.4.1.25). Catalysed by L-arginine dehydrogenase: PA14_14020.

Reaction sequence 71
(1) UDP-N-acetyl-alpha-D-glucosamine <=> UDP-2-acetamido-4-dehydro-2,6-dideoxyglucose. UDP-N-acetyl-alpha-D-glucosamine <=> UDP-2-acetamido-4-dehydro-2,6-dideoxyglucose + H2O (R10266, EC 4.2.1.135). Catalysed by UDP-N-acetylglucosamine 4,6-dehydratase: wbpM (PA14_23470).
(2) UDP-2-acetamido-4-dehydro-2,6-dideoxyglucose <=> UDP-2-acetamido-2,6-dideoxy-alpha-D-glucose. UDP-2-acetamido-4-dehydro-2,6-dideoxyglucose + NADPH + H+ <=> UDP-2-acetamido-2,6-dideoxy-alpha-D-glucose + NADP+ (R12556, EC 1.1.1.426). Catalysed by UDP-N-acetyl-alpha-D-quinovosamine dehydrogenase: orfM (PA14_23450). Alternatively: UDP-2-acetamido-4-dehydro-2,6-dideoxyglucose + NADH + H+ <=> UDP-2-acetamido-2,6-dideoxy-alpha-D-glucose + NAD+ (R12760, EC 1.1.1.426). Catalysed by UDP-N-acetyl-alpha-D-quinovosamine dehydrogenase: orfM.

Reaction sequence 72
(1) D-Fructose 6-phosphate <=> D-Mannose 6-phosphate. D-Mannose 6-phosphate <=> D-Fructose 6-phosphate (R00772, EC 5.3.1.8). Catalysed by mannose-1-phosphate guanylyltransferase / mannose-6-phosphate isomerase: wbpW (PA14_71970), algA (PA14_18380).
(2) D-Mannose 6-phosphate <=> D-Mannose 1-phosphate (R01818, EC 5.4.2.8). Catalysed by phosphomannomutase / phosphoglucomutase: algC.
(3) D-Mannose 1-phosphate <=> GDP-mannose. GTP + D-Mannose 1-phosphate <=> Diphosphate + GDP-mannose (R00885, EC 2.7.7.13). Catalysed by mannose-1-phosphate guanylyltransferase: wbpW; mannose-1-phosphate guanylyltransferase / mannose-6-phosphate isomerase: wbpW, algA.

Reaction sequence 73
(1) GDP-mannose <=> GDP-4-dehydro-6-deoxy-D-mannose. GDP-mannose <=> GDP-4-dehydro-6-deoxy-D-mannose + H2O (R00888, EC 4.2.1.47). Catalysed by GDPmannose 4,6-dehydratase: gmd (PA14_71990).
(2) GDP-4-dehydro-6-deoxy-D-mannose <=> GDP-6-deoxy-D-mannose. GDP-6-deoxy-D-mannose + NAD+ <=> GDP-4-dehydro-6-deoxy-D-mannose + NADH + H+ (R03397, EC 1.1.1.281). Catalysed by GDP-4-dehydro-6-deoxy-D-mannose reductase: rmd (PA14_72000). Alternatively: GDP-6-deoxy-D-mannose + NADP+ <=> GDP-4-dehydro-6-deoxy-D-mannose + NADPH + H+ (R03399, EC 1.1.1.281). Catalysed by GDP-4-dehydro-6-deoxy-D-mannose reductase: rmd.

Reaction sequence 74
(1) L-Serine <=> O-Acetyl-L-serine. L-Serine + Acetyl-CoA <=> O-Acetyl-L-serine + CoA (R00586, EC 2.3.1.30). Catalysed by serine O-acetyltransferase: cysE (PA14_14700), PA14_54880.
(2) O-Acetyl-L-serine + Hydrogen sulfide <=> L-Cysteine. O-Acetyl-L-serine + Hydrogen sulfide <=> L-Cysteine + Acetate (R00897, EC 2.5.1.47). Catalysed by cysteine synthase: cysK (PA14_29110), PA14_50660.

Reaction sequence 75 (genes listed for only part of it)
(1) Putrescine <=> N-Acetylputrescine. Reaction R01156. No gene is listed for this step.
(2) N-Acetylputrescine <=> N4-Acetylaminobutanal. N-Acetylputrescine + H2O + Oxygen <=> N4-Acetylaminobutanal + Ammonia + Hydrogen peroxide (R04025, EC 1.4.3.4). Catalysed by monoamine oxidase: PA14_05480.
(3) N4-Acetylaminobutanal <=> 4-Acetamidobutanoate. N4-Acetylaminobutanal + NAD+ + H2O <=> 4-Acetamidobutanoate + NADH + H+ (R05050, EC 1.2.1.3). Catalysed by aldehyde dehydrogenase (NAD+): pchA (PA14_64740).
(4) 4-Acetamidobutanoate <=> 4-Aminobutanoate. Reaction R01987. No gene is listed for this step.

Reaction sequence 76
(1) L-Serine + L-Homocysteine <=> L-Cystathionine. L-Serine + L-Homocysteine <=> L-Cystathionine + H2O (R01290, EC 4.2.1.22). Catalysed by cystathionine beta-synthase: PA14_05220.
(2) L-Cystathionine <=> L-Cysteine. L-Cystathionine + H2O <=> L-Cysteine + Ammonia + 2-Oxobutanoate (R01001, EC 4.4.1.1). Catalysed by cystathionine gamma-lyase: PA14_05230.

Reaction sequence 77
(1) L-Glutamate <=> gamma-L-Glutamyl-L-cysteine. ATP + L-Glutamate + L-Cysteine <=> ADP + Orthophosphate + gamma-L-Glutamyl-L-cysteine (R00894, EC 6.3.2.2). Catalysed by glutamate---cysteine ligase: gshA (PA14_68730); glutamate---cysteine ligase / carboxylate-amine ligase: PA14_36370.
(2) gamma-L-Glutamyl-L-cysteine <=> Glutathione. ATP + gamma-L-Glutamyl-L-cysteine + Glycine <=> ADP + Orthophosphate + Glutathione (R00497, EC 6.3.2.3). Catalysed by glutathione synthase: gshB (PA14_05310).

Reaction sequence 78
(1) Anthranilate <=> Catechol. Anthranilate + Oxygen + NADH + H+ <=> Catechol + Ammonia + CO2 + NAD+ (R00823, EC 1.14.12.1). Catalysed by anthranilate 1,2-dioxygenase (deaminating, decarboxylating) large subunit: antA (PA14_32160); anthranilate 1,2-dioxygenase (deaminating, decarboxylating) small subunit: antB (PA14_32150); anthranilate 1,2-dioxygenase reductase component: antC (PA14_32140). Alternatively: Anthranilate + Oxygen + NADPH + H+ <=> Catechol + Ammonia + CO2 + NADP+ (R00825, EC 1.14.12.1). Catalysed by anthranilate 1,2-dioxygenase (deaminating, decarboxylating) large subunit: antA; anthranilate 1,2-dioxygenase (deaminating, decarboxylating) small subunit: antB; anthranilate 1,2-dioxygenase reductase component: antC.

Reaction sequence 79
(1) Acetyl-CoA <=> Acetyl phosphate. Acetyl-CoA + Orthophosphate <=> CoA + Acetyl phosphate (R00230, EC 2.3.1.8). Catalysed by phosphate acetyltransferase: pta (PA14_53480).
(2) Acetyl phosphate <=> Acetate. ATP + Acetate <=> ADP + Acetyl phosphate (R00315, EC 2.7.2.1). Catalysed by acetate kinase: ackA (PA14_53470).

Reaction sequence 80
(1) L-Proline <=> (S)-1-Pyrroline-5-carboxylate. L-Proline + Quinone <=> (S)-1-Pyrroline-5-carboxylate + Hydroquinone (R01253, EC 1.5.5.2). Catalysed by RHH-type transcriptional regulator, proline utilization regulon repressor / proline dehydrogenase / delta 1-pyrroline-5-carboxylate dehydrogenase: putA (PA14_54170).
(2) (S)-1-Pyrroline-5-carboxylate <=> L-Glutamate 5-semialdehyde. L-Glutamate 5-semialdehyde <=> (S)-1-Pyrroline-5-carboxylate + H2O (R03314). Non-enzymatic.
(3) L-Glutamate 5-semialdehyde <=> L-Glutamate. L-Glutamate 5-semialdehyde + NADP+ + H2O <=> L-Glutamate + NADPH + H+ (R13148, EC 1.2.1.88). Catalysed by RHH-type transcriptional regulator, proline utilization regulon repressor / proline dehydrogenase / delta 1-pyrroline-5-carboxylate dehydrogenase: putA.

Reaction sequence 81
(1) UDP-N-acetyl-alpha-D-glucosamine <=> UDP-N-acetyl-D-mannosamine (R00420, EC 5.1.3.14). Catalysed by UDP-N-acetylglucosamine 2-epimerase (non-hydrolysing): orfK (PA14_23370).
(2) UDP-N-acetyl-D-mannosamine <=> UDP-N-acetyl-D-mannosaminouronate. UDP-N-acetyl-D-mannosamine + 2 NAD+ + H2O <=> UDP-N-acetyl-D-mannosaminouronate + 2 NADH + 2 H+ (R03317, EC 1.1.1.336). Catalysed by UDP-N-acetyl-D-mannosaminuronic acid dehydrogenase: orfH (PA14_23380).

Reaction sequence 82 (genes listed for only part of it)
(1) Uroporphyrinogen III <=> Precorrin 2. Reaction R03194 (cysG, nirE, cobA, hemX), as in step 6 of reaction sequence 20.
(2) Precorrin 2 <=> Sirohydrochlorin. Reaction R03947 (cysG), as in step 7 of reaction sequence 20.
(3) Sirohydrochlorin <=> Cobalt-sirohydrochlorin. Reaction R05807. No gene is listed for this step.
(4) Cobalt-sirohydrochlorin <=> Cobalt-factor III. Cobalt-sirohydrochlorin + S-Adenosyl-L-methionine <=> Cobalt-factor III + S-Adenosyl-L-homocysteine (R05808, EC 2.1.1.151). Catalysed by precorrin-2/cobalt-factor-2 C20-methyltransferase: cobI (PA14_26510).
(5) Cobalt-factor III <=> Cobalt-precorrin 4. S-Adenosyl-L-methionine + Cobalt-factor III + Reduced acceptor <=> S-Adenosyl-L-homocysteine + Cobalt-precorrin 4 + Acceptor (R11580, EC 2.1.1.272). Catalysed by cobalt-precorrin 5A hydrolase / cobalt-factor III methyltransferase / precorrin-3B C17-methyltransferase: cobJ (PA14_26530).
(6) Cobalt-precorrin 4 <=> Cobalt-precorrin 5A. Cobalt-precorrin 4 + S-Adenosyl-L-methionine <=> Cobalt-precorrin 5A + S-Adenosyl-L-homocysteine (R05810, EC 2.1.1.271). Catalysed by precorrin-4/cobalt-precorrin-4 C11-methyltransferase: cobM (PA14_25920).
(7) Cobalt-precorrin 5A <=> Cobalt-precorrin 5B. Cobalt-precorrin 5A + H2O <=> Cobalt-precorrin 5B + Acetaldehyde (R07772, EC 3.7.1.12). Catalysed by cobalt-precorrin 5A hydrolase: PA14_25930; cobalt-precorrin 5A hydrolase / cobalt-factor III methyltransferase / precorrin-3B C17-methyltransferase: cobJ.
(8) Cobalt-precorrin 5B <=> Cobalt-precorrin 6. Cobalt-precorrin 5B + S-Adenosyl-L-methionine <=> Cobalt-precorrin 6 + S-Adenosyl-L-homocysteine (R07773, EC 2.1.1.195). Catalysed by cobalt-precorrin-5B (C1)-methyltransferase: cbiD (PA14_26470).
(9) Cobalt-precorrin 6 <=> Cobalt-dihydro-precorrin 6. Cobalt-precorrin 6 + NADH + H+ <=> Cobalt-dihydro-precorrin 6 + NAD+ (R05812, EC 1.3.1.106). Catalysed by precorrin-6A/cobalt-precorrin-6A reductase: cobK (PA14_26460).
(10) Cobalt-dihydro-precorrin 6 <=> Cobalt-precorrin 7. Cobalt-dihydro-precorrin 6 + S-Adenosyl-L-methionine <=> Cobalt-precorrin 7 + S-Adenosyl-L-homocysteine + CO2 (R07774, EC 2.1.1.196). Catalysed by precorrin-6B C5,15-methyltransferase / cobalt-precorrin-6B C5,C15-methyltransferase: cobL (PA14_26480).
(11) Cobalt-precorrin 7 <=> Cobalt-precorrin 8. Cobalt-precorrin 7 + S-Adenosyl-L-methionine <=> Cobalt-precorrin 8 + S-Adenosyl-L-homocysteine (R07775, EC 2.1.1.289). Catalysed by precorrin-6B C5,15-methyltransferase / cobalt-precorrin-6B C5,C15-methyltransferase: cobL.
(12) Cobalt-precorrin 8 <=> Cobyrinate (R05814, EC 5.4.99.60). Catalysed by precorrin-8X/cobalt-precorrin-8 methylmutase: cobH (PA14_26500).
(13) Cobyrinate <=> Cob(II)yrinate a,c diamide. Cobyrinate + 2 L-Glutamine + 2 ATP + 2 H2O <=> Cob(II)yrinate a,c diamide + 2 L-Glutamate + 2 ADP + 2 Orthophosphate (R05815, EC 6.3.5.11). Catalysed by cobyrinic acid a,c-diamide synthase: cobB (PA14_47760).

Reaction sequence 83 (genes listed for only part of it)
(1) beta-D-Glucose 6-phosphate <=> D-Glucono-1,5-lactone 6-phosphate. Reaction R02736 (zwf), as in step 1 of reaction sequence 51. Alternatively: beta-D-Glucose 6-phosphate + NAD+ <=> D-Glucono-1,5-lactone 6-phosphate + NADH + H+ (R10907, EC 1.1.1.363). Catalysed by glucose-6-phosphate 1-dehydrogenase: zwf.
(2) D-Glucono-1,5-lactone 6-phosphate <=> 6-Phospho-D-gluconate. Reaction R02035 (pgl, PA14_09550), as in step 2 of reaction sequence 51.
(3) 6-Phospho-D-gluconate <=> D-Ribulose 5-phosphate. Reaction R01528 or R10221. No gene is listed for this step.
(4) D-Ribulose 5-phosphate <=> D-Xylulose 5-phosphate. Reaction R01529 (rpe), as in step 4 of reaction sequence 43.
(5) From the product of step 3: D-Ribulose 5-phosphate <=> D-Ribose 5-phosphate. Reaction R01056 (rpiA), as in step 5 of reaction sequence 43.
(6) D-Ribose 5-phosphate + D-Xylulose 5-phosphate <=> Sedoheptulose 7-phosphate + D-Glyceraldehyde 3-phosphate. Reaction R01641 (tktA), as in step 3 of reaction sequence 43.
(7) Sedoheptulose 7-phosphate + D-Glyceraldehyde 3-phosphate <=> D-Erythrose 4-phosphate + D-Fructose 6-phosphate. Reaction R08575 (tal), as in step 2 of reaction sequence 43.
(8) D-Erythrose 4-phosphate + D-Xylulose 5-phosphate <=> D-Fructose 6-phosphate + D-Glyceraldehyde 3-phosphate. Reaction R01067 (tktA), as in step 1 of reaction sequence 43.
(9) D-Fructose 6-phosphate <=> alpha-D-Glucose 6-phosphate. alpha-D-Glucose 6-phosphate <=> D-Fructose 6-phosphate (R13199, EC 5.3.1.9). Catalysed by glucose-6-phosphate isomerase: pgi (PA14_62620).
(10) alpha-D-Glucose 6-phosphate <=> beta-D-Glucose 6-phosphate (R02739, EC 5.1.3.15, 5.3.1.9). Catalysed by glucose-6-phosphate 1-epimerase: PA14_71570; glucose-6-phosphate isomerase: pgi.

Reaction sequence 84 (genes listed for only part of it)
(1) Uroporphyrinogen III <=> Precorrin 2. Reaction R03194 (cysG, nirE, cobA, hemX), as in step 6 of reaction sequence 20.
(2) Precorrin 2 <=> Precorrin 3A. S-Adenosyl-L-methionine + Precorrin 2 <=> S-Adenosyl-L-homocysteine + Precorrin 3A + H+ (R03948, EC 2.1.1.130). Catalysed by precorrin-2/cobalt-factor-2 C20-methyltransferase: cobI.
(3) Precorrin 3A <=> Precorrin 3B. Precorrin 3A + Oxygen + NADH + H+ <=> Precorrin 3B + NAD+ + H2O (R05217, EC 1.14.13.83). Catalysed by precorrin-3B synthase: PA14_26485.
(4) Precorrin 3B <=> Precorrin 4. S-Adenosyl-L-methionine + Precorrin 3B <=> S-Adenosyl-L-homocysteine + Precorrin 4 (R05180, EC 2.1.1.131). Catalysed by cobalt-precorrin 5A hydrolase / cobalt-factor III methyltransferase / precorrin-3B C17-methyltransferase: cobJ.
(5) Precorrin 4 <=> Precorrin 5. S-Adenosyl-L-methionine + Precorrin 4 <=> S-Adenosyl-L-homocysteine + Precorrin 5 (R05181, EC 2.1.1.133). Catalysed by precorrin-4/cobalt-precorrin-4 C11-methyltransferase: cobM.
(6) Precorrin 5 <=> Precorrin 6X. Reaction R05219. No gene is listed for this step.
(7) Precorrin 6X <=> Precorrin 6Y. Precorrin 6Y + NADP+ <=> Precorrin 6X + NADPH + H+ (R05150, EC 1.3.1.54). Catalysed by precorrin-6A/cobalt-precorrin-6A reductase: cobK.
(8) Precorrin 6Y <=> Precorrin 8X. 2 S-Adenosyl-L-methionine + Precorrin 6Y <=> 2 S-Adenosyl-L-homocysteine + Precorrin 8X + CO2 (R05149, EC 2.1.1.132). Catalysed by precorrin-6B C5,15-methyltransferase / cobalt-precorrin-6B C5,C15-methyltransferase: cobL.
(9) Precorrin 8X <=> Hydrogenobyrinate (R05177, EC 5.4.99.61). Catalysed by precorrin-8X/cobalt-precorrin-8 methylmutase: cobH.
(10) Hydrogenobyrinate <=> Hydrogenobyrinate a,c diamide. Hydrogenobyrinate + 2 L-Glutamine + 2 ATP + 2 H2O <=> Hydrogenobyrinate a,c diamide + 2 Orthophosphate + 2 L-Glutamate + 2 ADP (R05224, EC 6.3.5.9). Catalysed by cobyrinic acid a,c-diamide synthase: cobB.
(11) Hydrogenobyrinate a,c diamide <=> Cob(II)yrinate a,c diamide. Hydrogenobyrinate a,c diamide + Cobalt ion + ATP + H2O <=> Cob(II)yrinate a,c diamide + Orthophosphate + ADP + H+ (R05227, EC 6.6.1.2). Catalysed by cobaltochelatase CobN: cobN (PA14_25970), PA14_39640.

Reaction sequence 85 (genes listed for only part of it)
(1) UDP-N-acetyl-alpha-D-glucosamine <=> UDP-3-O-(3-hydroxytetradecanoyl)-N-acetylglucosamine. (3R)-3-Hydroxytetradecanoyl-[acyl-carrier protein] + UDP-N-acetyl-alpha-D-glucosamine <=> Acyl-carrier protein + UDP-3-O-(3-hydroxytetradecanoyl)-N-acetylglucosamine (R04567, EC 2.3.1.129). Catalysed by UDP-N-acetylglucosamine acyltransferase: lpxA (PA14_17210).
(2) UDP-3-O-(3-hydroxytetradecanoyl)-N-acetylglucosamine <=> UDP-3-O-(3-hydroxytetradecanoyl)-D-glucosamine. UDP-3-O-(3-hydroxytetradecanoyl)-N-acetylglucosamine + H2O <=> UDP-3-O-(3-hydroxytetradecanoyl)-D-glucosamine + Acetate (R04587, EC 3.5.1.108). Catalysed by UDP-3-O-[3-hydroxymyristoyl] N-acetylglucosamine deacetylase: lpxC (PA14_57260).
(3) UDP-3-O-(3-hydroxytetradecanoyl)-D-glucosamine <=> UDP-2,3-bis(3-hydroxytetradecanoyl)glucosamine. UDP-3-O-(3-hydroxytetradecanoyl)-D-glucosamine + (3R)-3-Hydroxytetradecanoyl-[acyl-carrier protein] <=> UDP-2,3-bis(3-hydroxytetradecanoyl)glucosamine + Acyl-carrier protein (R04550, EC 2.3.1.191). Catalysed by UDP-3-O-[3-hydroxymyristoyl] glucosamine N-acyltransferase: lpxD (PA14_17180).
(4) UDP-2,3-bis(3-hydroxytetradecanoyl)glucosamine <=> Lipid X. UDP-2,3-bis(3-hydroxytetradecanoyl)glucosamine + H2O <=> UMP + Lipid X (R04549, EC 3.6.1.54). Catalysed by UDP-2,3-diacylglucosamine hydrolase: PA14_41400.
(5) UDP-2,3-bis(3-hydroxytetradecanoyl)glucosamine + Lipid X <=> Lipid A disaccharide. UDP-2,3-bis(3-hydroxytetradecanoyl)glucosamine + Lipid X <=> UDP + Lipid A disaccharide (R04606, EC 2.4.1.182). Catalysed by lipid-A-disaccharide synthase: lpxB (PA14_17220).
(6) Lipid A disaccharide <=> 2,3,2'3'-Tetrakis(3-hydroxytetradecanoyl)-D-glucosaminyl-1,6-beta-D-glucosamine 1,4'-bisphosphate. ATP + Lipid A disaccharide <=> ADP + 2,3,2'3'-Tetrakis(3-hydroxytetradecanoyl)-D-glucosaminyl-1,6-beta-D-glucosamine 1,4'-bisphosphate (R04657, EC 2.7.1.130). Catalysed by tetraacyldisaccharide 4'-kinase: lpxK (PA14_25510).
(7) 2,3,2'3'-Tetrakis(3-hydroxytetradecanoyl)-D-glucosaminyl-1,6-beta-D-glucosamine 1,4'-bisphosphate <=> 3-Deoxy-D-manno-octulosonyl-lipid IV(A). 2,3,2'3'-Tetrakis(3-hydroxytetradecanoyl)-D-glucosaminyl-1,6-beta-D-glucosamine 1,4'-bisphosphate + CMP-3-deoxy-D-manno-octulosonate <=> 3-Deoxy-D-manno-octulosonyl-lipid IV(A) + CMP (R04658, EC 2.4.99.12). Catalysed by 3-deoxy-D-manno-octulosonic-acid transferase: waaA (PA14_65960).
(8) 3-Deoxy-D-manno-octulosonyl-lipid IV(A) <=> KDO2-lipid IVA. 3-Deoxy-D-manno-octulosonyl-lipid IV(A) + CMP-3-deoxy-D-manno-octulosonate <=> KDO2-lipid IVA + CMP (R05074, EC 2.4.99.13). Catalysed by 3-deoxy-D-manno-octulosonic-acid transferase: waaA.
(9) KDO2-lipid IVA <=> Lauroyl-KDO2-lipid IV(A). Dodecanoyl-[acyl-carrier protein] + KDO2-lipid IVA <=> Lauroyl-KDO2-lipid IV(A) + Acyl-carrier protein (R05146, EC 2.3.1.241). Catalysed by Kdo2-lipid IVA lauroyltransferase/acyltransferase: PA14_00120, htrB (PA14_22050).
(10) Lauroyl-KDO2-lipid IV(A) <=> KDO2-lipid A. Reaction R05075. No gene is listed for this step.

Reaction sequence 86 (genes listed for only part of it)
(1) Acetyl-CoA <=> Pyruvate. Reaction R01196 or R10866. No gene is listed for this step.
(2) Pyruvate <=> Phosphoenolpyruvate. ATP + Pyruvate + H2O <=> AMP + Phosphoenolpyruvate + Orthophosphate (R00199, EC 2.7.9.2). Catalysed by pyruvate, water dikinase: ppsA (PA14_41670).
(3) Phosphoenolpyruvate <=> Oxaloacetate. Orthophosphate + Oxaloacetate <=> H2O + Phosphoenolpyruvate + CO2 (R00345, EC 4.1.1.31). Catalysed by phosphoenolpyruvate carboxylase: ppc (PA14_16690).
- Alternative to steps 2-3: Pyruvate <=> Oxaloacetate. ATP + Pyruvate + HCO3- <=> ADP + Orthophosphate + Oxaloacetate (R00344, EC 6.4.1.1). Catalysed by pyruvate carboxylase subunit A: accC (PA14_71740); pyruvate carboxylase subunit B: oadA (PA14_71720).
(4) Oxaloacetate <=> (S)-Malate. Reaction R00342. No gene is listed for this step.
(5) (S)-Malate <=> Fumarate. Reaction R01082 (fumA, fumC2, fumC1), as in step 9 of reaction sequence 3.
(6) Fumarate <=> Succinate. Reaction R02164 (sdhA, sdhB, sdhC, sdhD), as in step 8 of reaction sequence 3.
(7) Succinate <=> Succinyl-CoA. Reaction R00405 (sucD, sucC), as in step 7 of reaction sequence 3.
(8) Succinyl-CoA <=> 2-Oxoglutarate. Reaction R01197. No gene is listed for this step.
(9) 2-Oxoglutarate <=> Isocitrate. Reaction R00267 (idh, icd), as in step 3 of reaction sequence 3.
(10) Isocitrate <=> cis-Aconitate. Reaction R01900 (acnA, acnB), as in step 2 of reaction sequence 3.
(11) cis-Aconitate <=> Citrate. Reaction R01325 (acnA, acnB), as in step 2 of reaction sequence 3.
(12) Citrate <=> (3S)-Citryl-CoA. Reaction R01322. No gene is listed for this step.
(13) (3S)-Citryl-CoA <=> Oxaloacetate + Acetyl-CoA. Reaction R00354. No gene is listed for this step.

Reaction sequence 87 (genes listed for only part of it)
(1) L-Aspartate <=> 4-Phospho-L-aspartate. Reaction R00480 (lysC), as in step 1 of reaction sequence 9.
(2) 4-Phospho-L-aspartate <=> L-Aspartate 4-semialdehyde. Reaction R02291 (asd), as in step 2 of reaction sequence 9.
(3) L-Aspartate 4-semialdehyde <=> L-Homoserine. Reaction R01773 (hom), as in step 3 of reaction sequence 32. Alternatively: Reaction R01775 (hom), as in step 3 of reaction sequence 32.
(4) L-Homoserine <=> O-Succinyl-L-homoserine. Succinyl-CoA + L-Homoserine <=> CoA + O-Succinyl-L-homoserine (R01777, EC 2.3.1.46). Catalysed by homoserine O-acetyltransferase/O-succinyltransferase: metX (PA14_05080).
(5) O-Succinyl-L-homoserine <=> L-Cystathionine. Reaction R03260. No gene is listed for this step.
(6) From the product of step 3: L-Homoserine <=> O-Phospho-L-homoserine. Reaction R01771 (thrH, thrB), as in step 4 of reaction sequence 32.
(7) O-Phospho-L-homoserine <=> L-Cystathionine. Reaction R13363. No gene is listed for this step.
(8) L-Cystathionine <=> L-Homocysteine. Reaction R01286. No gene is listed for this step.
(9) L-Homocysteine <=> L-Methionine. 5-Methyltetrahydrofolate + L-Homocysteine <=> Tetrahydrofolate + L-Methionine (R00946, EC 2.1.1.13). Catalysed by 5-methyltetrahydrofolate--homocysteine methyltransferase: metH (PA14_40670). Alternatively: 5-Methyltetrahydropteroyltri-L-glutamate + L-Homocysteine <=> Tetrahydropteroyltri-L-glutamate + L-Methionine (R04405, EC 2.1.1.14). Catalysed by 5-methyltetrahydropteroyltriglutamate--homocysteine methyltransferase: metE (PA14_39590).

Reaction sequence 88
(1) D-Glyceraldehyde 3-phosphate + Pyruvate <=> 1-Deoxy-D-xylulose 5-phosphate. Pyruvate + D-Glyceraldehyde 3-phosphate <=> 1-Deoxy-D-xylulose 5-phosphate + CO2 (R05636, EC 2.2.1.7). Catalysed by 1-deoxy-D-xylulose-5-phosphate synthase: dxs (PA14_11550).

This pathway is Metabolic pathways - Pseudomonas aeruginosa UCBPP-PA14.
KEGG pathway pau01100
